One subsystem of 2702.424 (emmamglass/bacterialvaginosis_interactions), a genome-scale metabolic model of Gardnerella vaginalis: 14 reactions and 13 genes.
The model file names no subsystems; reactions are grouped by the subsystem or pathway that their identifiers have in BiGG, VMH, KEGG or MetaCyc, so a group may be only a fragment of its pathway.
Identifiers like bbay:A4V04_08065 are KEGG genes, often of other species, which seem to stand in for this genome's matching genes.

- Pretyrosine + H+ -> L-Phenylalanine + H2O + CO2 in the cytosol. L-Arogenate hydro-lyase (decarboxylating) (EC 4.2.1.51, 4.2.1.91), encoded by bbay:A4V04_08065 or gva:HMPREF0424_0482 or vow:A9237_17550.
- D-Erythrose4-phosphate + H2O + Phosphoenolpyruvate -> DAHP + Phosphate in the cytosol. Dahpsyn-Rxn.N (EC 2.5.1.54, 4.1.2.15), encoded by gva:HMPREF0424_0218.
- DAHP -> Phosphate + 5-Dehydroquinate in the cytosol. 3-Dehydroquinate-Synthase-Rxn.D (EC 4.2.3.4), encoded by gva:HMPREF0424_0380.
- 5-Dehydroquinate <-> H2O + 3-Dehydroshikimate in the cytosol. 3-DEHYDROQUINATE-DEHYDRATASE-RXN (EC 4.2.1.10), encoded by gva:HMPREF0424_0381.
- Shikimate + NADP <-> 3-Dehydroshikimate + NADPH + H+ in the cytosol. Shikimate 5-Dehydrogenase (EC 1.1.1.25, 1.1.1.282), encoded by ptp:RCA23_c30470 or gva:HMPREF0424_0911.
- Anthranilate + PRPP -> N-5-phosphoribosyl-anthranilate + PPi + H+ in the cytosol. ANPRT (EC 2.4.2.18), encoded by daa:AKL17_1428.
- N-5-phosphoribosyl-anthranilate <-> 1-(2-carboxyphenylamino)-1-deoxyribulose 5-phosphate in the cytosol. N-(5-Phospho-beta-D-ribosyl)anthranilate ketol-isomerase (EC 5.3.1.24), no gene assigned.
- 1-(2-carboxyphenylamino)-1-deoxyribulose 5-phosphate + H+ -> H2O + CO2 + Indoleglycerol phosphate in the cytosol. 1-(2-Carboxyphenylamino)-1-Deoxy-D-Ribulose-5-Phosphate Carboxy-Lyase(Cyclizing) (EC 4.1.1.48), no gene assigned.
- ATP + Shikimate <-> ADP + H+ + 3-phosphoshikimate in the cytosol. ATP:shikimate 3-phosphotransferase (EC 2.7.1.71), encoded by gva:HMPREF0424_0380.
- 3-phosphoshikimate + Phosphoenolpyruvate -> 5-O--1-Carboxyvinyl-3-phosphoshikimate + Phosphate in the cytosol. 3-Phosphoshikimate 1-Carboxyvinyltransferase (EC 2.5.1.19), encoded by gva:HMPREF0424_0622.
- 5-O--1-Carboxyvinyl-3-phosphoshikimate -> Phosphate + Chorismate in the cytosol. Chorismate Synthase (EC 4.2.3.5), encoded by gva:HMPREF0424_0379.
- Chorismate -> Prephenate in the cytosol. Chorismate Mutase (EC 5.4.99.5), encoded by gva:HMPREF0424_0482 or gva:HMPREF0424_0113.
- Prephenate + H+ -> Phenylpyruvate + H2O + CO2 in the cytosol. Prephenate Dehydratase (EC 4.2.1.51, 4.2.1.91), encoded by bbay:A4V04_08065 or gva:HMPREF0424_0482 or vow:A9237_17550.
- NAD + Prephenate -> p-hydroxyphenylpyruvate + NADH + CO2 in the cytosol. Prephenate Dehydrogenase (EC 1.3.1.12), encoded by gva:HMPREF0424_0483.

Subsystem: Phenylalanine, tyrosine and tryptophan biosynthesis